# Glycine, serine and threonine metabolism - Aquimarina sp. ERC-38
KEGG pathway aqe00260
Organism: Aquimarina sp. ERC-38 (Prokaryotes > Bacteria > Bacteroidota > Aquimarina)
Genes are placed on KEGG's reference pathway by orthology. The organism may not use every step.
Class: Metabolism > Amino acid metabolism

Threonine biosynthesis, aspartate => homoserine => threonine (module M00018, complete in this genome):
Step 1: L-Aspartate => 4-Phospho-L-aspartate. ATP + L-Aspartate <=> ADP + 4-Phospho-L-aspartate (R00480, EC 2.7.2.4). Catalysed by aspartate kinase: NBT05_12570; bifunctional aspartokinase / homoserine dehydrogenase 1: thrA (NBT05_00680), thrA (NBT05_11035).
Step 2: 4-Phospho-L-aspartate => L-Aspartate 4-semialdehyde. L-Aspartate 4-semialdehyde + Orthophosphate + NADP+ <=> 4-Phospho-L-aspartate + NADPH + H+ (R02291, EC 1.2.1.11). Catalysed by aspartate-semialdehyde dehydrogenase: NBT05_04570.
Step 3: L-Aspartate 4-semialdehyde <=> L-Homoserine. L-Homoserine + NAD+ <=> L-Aspartate 4-semialdehyde + NADH + H+ (R01773, EC 1.1.1.3). Catalysed by bifunctional aspartokinase / homoserine dehydrogenase 1: thrA. Alternatively: L-Homoserine + NADP+ <=> L-Aspartate 4-semialdehyde + NADPH + H+ (R01775, EC 1.1.1.3). Catalysed by bifunctional aspartokinase / homoserine dehydrogenase 1: thrA.
Step 4: L-Homoserine => O-Phospho-L-homoserine. ATP + L-Homoserine <=> ADP + O-Phospho-L-homoserine (R01771, EC 2.7.1.39). Catalysed by homoserine kinase: NBT05_11030.
Step 5: O-Phospho-L-homoserine => L-Threonine. O-Phospho-L-homoserine + H2O <=> L-Threonine + Orthophosphate (R01466, EC 4.2.3.1). Catalysed by threonine synthase: thrC (NBT05_11020).

Glycine cleavage system (module M00621, complete in this genome):
Step 1: Glycine + Lipoylprotein <=> [Protein]-S8-aminomethyldihydrolipoyllysine + CO2 (R03425, EC 1.4.4.2). Catalysed by glycine cleavage system P protein (glycine dehydrogenase): gcvP (NBT05_08290).
Step 2: [Protein]-S8-aminomethyldihydrolipoyllysine + Tetrahydrofolate <=> Dihydrolipoylprotein + 5,10-Methylenetetrahydrofolate + Ammonia (R04125, EC 2.1.2.10). Catalysed by glycine cleavage system T protein (aminomethyltransferase): gcvT (NBT05_12150).
Step 3: Dihydrolipoylprotein => Lipoylprotein. Dihydrolipoylprotein + NAD+ <=> Lipoylprotein + NADH + H+ (R03815, EC 1.8.1.4). Catalysed by dihydrolipoyl dehydrogenase: lpdA (NBT05_13620), lpdA (NBT05_13775).
Step 4: From the substrate of step 2: Glycine + Tetrahydrofolate => Ammonia + 5,10-Methylenetetrahydrofolate. Glycine + Tetrahydrofolate + NAD+ <=> 5,10-Methylenetetrahydrofolate + Ammonia + CO2 + NADH + H+ (R01221, EC 1.4.1.27). Catalysed by glycine cleavage system P protein (glycine dehydrogenase): gcvP; dihydrolipoyl dehydrogenase: lpdA; glycine cleavage system T protein (aminomethyltransferase): gcvT; glycine cleavage system H protein: gcvH (NBT05_01730).

Cysteine biosynthesis, homocysteine + serine => cysteine (module M00338, complete in this genome):
Step 1: L-Serine + L-Homocysteine => L-Cystathionine. L-Serine + L-Homocysteine <=> L-Cystathionine + H2O (R01290, EC 4.2.1.22). Catalysed by cystathionine beta-synthase: NBT05_10430, NBT05_11755.
Step 2: L-Cystathionine <=> L-Cysteine. L-Cystathionine + H2O <=> L-Cysteine + Ammonia + 2-Oxobutanoate (R01001, EC 4.4.1.1). Catalysed by cystathionine gamma-lyase: NBT05_15265.

Serine biosynthesis, glycerate-3P => serine (module M00020, partly present):
Step 1: 3-Phospho-D-glycerate <=> 3-Phosphonooxypyruvate. 3-Phospho-D-glycerate + NAD+ <=> 3-Phosphonooxypyruvate + NADH + H+ (R01513, EC 1.1.1.95). Catalysed by D-3-phosphoglycerate dehydrogenase / 2-oxoglutarate reductase: NBT05_06885, NBT05_12095.
Step 2: 3-Phosphonooxypyruvate <=> O-Phospho-L-serine. O-Phospho-L-serine + 2-Oxoglutarate <=> 3-Phosphonooxypyruvate + L-Glutamate (R04173, EC 2.6.1.52). Catalysed by phosphoserine aminotransferase: serC (NBT05_12100).
Step 3: O-Phospho-L-serine => L-Serine. Reaction R00582. No gene is listed for this step.

Further reactions:
Glycine <=> L-Serine. 5,10-Methylenetetrahydrofolate + Glycine + H2O <=> Tetrahydrofolate + L-Serine (R00945, EC 2.1.2.1). Catalysed by glycine hydroxymethyltransferase: NBT05_13730.
N(alpha)-Acetyl-L-2,4-diaminobutyrate => L-2,4-Diaminobutanoate. N(alpha)-Acetyl-L-2,4-diaminobutyrate + H2O <=> L-2,4-Diaminobutanoate + Acetate (R09801, EC 3.5.1.125). Catalysed by N2-acetyl-L-2,4-diaminobutanoate deacetylase: NBT05_02390.
L-2,4-Diaminobutanoate => 1,3-Diaminopropane. L-2,4-Diaminobutanoate <=> 1,3-Diaminopropane + CO2 (R07650, EC 4.1.1.86). Catalysed by L-2,4-diaminobutyrate decarboxylase: NBT05_17060.
(2S,3S)-2-Acetamido-3-hydroxy-4-aminobutyrate => 4-Amino-L-allothreonine. (2S,3S)-2-Acetamido-3-hydroxy-4-aminobutyrate + H2O <=> 4-Amino-L-allothreonine + Acetate (R13639, EC 3.5.1.125). Catalysed by N2-acetyl-L-2,4-diaminobutanoate deacetylase: NBT05_02390.
L-Threonine <=> Glycine. L-Threonine <=> Glycine + Acetaldehyde (R00751, EC 4.1.2.48). Catalysed by threonine aldolase: NBT05_11730.
Glycine <=> L-2-Amino-3-oxobutanoic acid. Acetyl-CoA + Glycine <=> CoA + L-2-Amino-3-oxobutanoic acid (R00371, EC 2.3.1.29). Catalysed by glycine C-acetyltransferase: kbl (NBT05_00520), NBT05_11760.
Glycine <=> L-Allothreonine. L-Allothreonine <=> Glycine + Acetaldehyde (R06171, EC 4.1.2.48). Catalysed by threonine aldolase: NBT05_11730.
L-Allothreonine => L-2-Amino-3-oxobutanoic acid. L-Allothreonine + NADP+ <=> L-2-Amino-3-oxobutanoic acid + NADPH + H+ (R10851, EC 1.1.1.381). Catalysed by 3-hydroxy acid dehydrogenase / malonic semialdehyde reductase: NBT05_05945.
L-Serine => L-Cysteine. L-Serine + Hydrogen sulfide <=> L-Cysteine + H2O (R00891, EC 4.2.1.22). Catalysed by cystathionine beta-synthase: NBT05_10430, NBT05_11755.
L-Serine => Phosphatidylserine. CDP-diacylglycerol + L-Serine <=> CMP + Phosphatidylserine (R01800, EC 2.7.8.8). Catalysed by CDP-diacylglycerol---serine O-phosphatidyltransferase: NBT05_10695.
L-Serine => L-Tryptophan. L-Serine + Indoleglycerol phosphate <=> L-Tryptophan + D-Glyceraldehyde 3-phosphate + H2O (R02722, EC 4.2.1.20). Catalysed by tryptophan synthase alpha chain: trpA (NBT05_09845); tryptophan synthase beta chain: trpB (NBT05_09850).
D-Glycerate => 2-Phospho-D-glycerate. D-Glycerate + ATP <=> 2-Phospho-D-glycerate + ADP (R08572, EC 2.7.1.165). Catalysed by glycerate 2-kinase: NBT05_11525.
2-Phospho-D-glycerate <=> 3-Phospho-D-glycerate (R01518, EC 5.4.2.12). Catalysed by 2,3-bisphosphoglycerate-independent phosphoglycerate mutase: gpmI (NBT05_08900).

Modules complete in this genome:
Cysteine biosynthesis, homocysteine + serine => cysteine (M00338)
Threonine biosynthesis, aspartate => homoserine => threonine (M00018)
Glycine cleavage system (M00621)
